A KEGG organism pathway
Organism: Pandoraea thiooxydans (Prokaryotes > Bacteria > Betaproteobacteria > Pandoraea) (part 2 of 8)
Projected from a reference pathway through KEGG orthologs, so not all of it need apply to this organism.

Reaction sequence 7:
8) 1-(5-Phospho-D-ribosyl)-5-amino-4-imidazolecarboxylate <=> 1-(5'-Phosphoribosyl)-5-amino-4-(N-succinocarboxamide)-imidazole. ATP + 1-(5-Phospho-D-ribosyl)-5-amino-4-imidazolecarboxylate + L-Aspartate <=> ADP + Orthophosphate + 1-(5'-Phosphoribosyl)-5-amino-4-(N-succinocarboxamide)-imidazole (R04591, EC 6.3.2.6). Catalysed by phosphoribosylaminoimidazole-succinocarboxamide synthase: ABW99_20330.
9) 1-(5'-Phosphoribosyl)-5-amino-4-(N-succinocarboxamide)-imidazole <=> 1-(5'-Phosphoribosyl)-5-amino-4-imidazolecarboxamide. 1-(5'-Phosphoribosyl)-5-amino-4-(N-succinocarboxamide)-imidazole <=> Fumarate + 1-(5'-Phosphoribosyl)-5-amino-4-imidazolecarboxamide (R04559, EC 4.3.2.2). Catalysed by adenylosuccinate lyase: ABW99_19210.
10) 1-(5'-Phosphoribosyl)-5-amino-4-imidazolecarboxamide <=> 1-(5'-Phosphoribosyl)-5-formamido-4-imidazolecarboxamide. 10-Formyltetrahydrofolate + 1-(5'-Phosphoribosyl)-5-amino-4-imidazolecarboxamide <=> Tetrahydrofolate + 1-(5'-Phosphoribosyl)-5-formamido-4-imidazolecarboxamide (R04560, EC 2.1.2.3). Catalysed by phosphoribosylaminoimidazolecarboxamide formyltransferase / IMP cyclohydrolase: ABW99_13580.
11) 1-(5'-Phosphoribosyl)-5-formamido-4-imidazolecarboxamide <=> IMP. IMP + H2O <=> 1-(5'-Phosphoribosyl)-5-formamido-4-imidazolecarboxamide (R01127, EC 3.5.4.10). Catalysed by phosphoribosylaminoimidazolecarboxamide formyltransferase / IMP cyclohydrolase: ABW99_13580.

Reaction sequence 8:
1) 5-Phospho-alpha-D-ribose 1-diphosphate <=> 1-(5-Phospho-D-ribosyl)-ATP. 1-(5-Phospho-D-ribosyl)-ATP + Diphosphate <=> ATP + 5-Phospho-alpha-D-ribose 1-diphosphate (R01071, EC 2.4.2.17). Catalysed by ATP phosphoribosyltransferase: ABW99_18385; ATP phosphoribosyltransferase regulatory subunit: ABW99_03385.
2) 1-(5-Phospho-D-ribosyl)-ATP <=> Phosphoribosyl-AMP. 1-(5-Phospho-D-ribosyl)-ATP + H2O <=> Phosphoribosyl-AMP + Diphosphate (R04035, EC 3.6.1.31). Catalysed by phosphoribosyl-ATP pyrophosphohydrolase: ABW99_18430.
3) Phosphoribosyl-AMP <=> 5-(5-Phospho-D-ribosylaminoformimino)-1-(5-phosphoribosyl)-imidazole-4-carboxamide. Phosphoribosyl-AMP + H2O <=> 5-(5-Phospho-D-ribosylaminoformimino)-1-(5-phosphoribosyl)-imidazole-4-carboxamide (R04037, EC 3.5.4.19). Catalysed by phosphoribosyl-AMP cyclohydrolase: ABW99_18425.
4) 5-(5-Phospho-D-ribosylaminoformimino)-1-(5-phosphoribosyl)-imidazole-4-carboxamide <=> N-(5'-Phospho-D-1'-ribulosylformimino)-5-amino-1-(5''-phospho-D-ribosyl)-4-imidazolecarboxamide (R04640, EC 5.3.1.16). Catalysed by phosphoribosylformimino-5-aminoimidazole carboxamide ribotide isomerase: ABW99_18415.
5) N-(5'-Phospho-D-1'-ribulosylformimino)-5-amino-1-(5''-phospho-D-ribosyl)-4-imidazolecarboxamide <=> D-erythro-1-(Imidazol-4-yl)glycerol 3-phosphate. N-(5'-Phospho-D-1'-ribulosylformimino)-5-amino-1-(5''-phospho-D-ribosyl)-4-imidazolecarboxamide + L-Glutamine <=> D-erythro-1-(Imidazol-4-yl)glycerol 3-phosphate + 1-(5'-Phosphoribosyl)-5-amino-4-imidazolecarboxamide + L-Glutamate (R04558, EC 4.3.2.10). Catalysed by imidazole glycerol-phosphate synthase subunit HisF: ABW99_18420; imidazole glycerol-phosphate synthase subunit HisH: ABW99_18410.
6) D-erythro-1-(Imidazol-4-yl)glycerol 3-phosphate <=> 3-(Imidazol-4-yl)-2-oxopropyl phosphate. D-erythro-1-(Imidazol-4-yl)glycerol 3-phosphate <=> 3-(Imidazol-4-yl)-2-oxopropyl phosphate + H2O (R03457, EC 4.2.1.19). Catalysed by imidazoleglycerol-phosphate dehydratase: ABW99_18400.
7) 3-(Imidazol-4-yl)-2-oxopropyl phosphate <=> L-Histidinol phosphate. L-Histidinol phosphate + 2-Oxoglutarate <=> 3-(Imidazol-4-yl)-2-oxopropyl phosphate + L-Glutamate (R03243, EC 2.6.1.9). Catalysed by histidinol-phosphate aminotransferase: ABW99_06710, ABW99_10065, ABW99_18395.
8) L-Histidinol phosphate <=> L-Histidinol. L-Histidinol phosphate + H2O <=> L-Histidinol + Orthophosphate (R03013, EC 3.1.3.15). Catalysed by histidinol-phosphatase: ABW99_02530; histidinol-phosphatase: ABW99_19445.
9) L-Histidinol <=> L-Histidinal. L-Histidinol + NAD+ <=> L-Histidinal + NADH + H+ (R03012, EC 1.1.1.23). Catalysed by histidinol dehydrogenase: ABW99_18390.
10) L-Histidinal <=> L-Histidine. L-Histidinal + H2O + NAD+ <=> L-Histidine + NADH + H+ (R01163, EC 1.1.1.23). Catalysed by histidinol dehydrogenase: ABW99_18390.

Reaction sequence 9:
1) alpha-D-Glucose <=> alpha-D-Glucose 6-phosphate. ATP + alpha-D-Glucose <=> ADP + alpha-D-Glucose 6-phosphate (R01786, EC 2.7.1.2). Catalysed by glucokinase: ABW99_20025.
2) alpha-D-Glucose 6-phosphate <=> D-Fructose 6-phosphate. Reaction R13199 (ABW99_07010), as in step 9 of reaction sequence 4.
3) D-Fructose 6-phosphate <=> D-Fructose 1,6-bisphosphate. ATP + D-Fructose 6-phosphate <=> ADP + D-Fructose 1,6-bisphosphate (R00756, EC 2.7.1.11). Catalysed by 6-phosphofructokinase 2: ABW99_09650.
4) D-Fructose 1,6-bisphosphate <=> Glycerone phosphate + D-Glyceraldehyde 3-phosphate (R01068, EC 4.1.2.13). Catalysed by fructose-bisphosphate aldolase, class II: ABW99_20325.
5) Glycerone phosphate <=> D-Glyceraldehyde 3-phosphate. D-Glyceraldehyde 3-phosphate <=> Glycerone phosphate (R01015, EC 5.3.1.1). Catalysed by triosephosphate isomerase (TIM): ABW99_10375.
6) D-Glyceraldehyde 3-phosphate <=> 3-Phospho-D-glyceroyl phosphate. D-Glyceraldehyde 3-phosphate + Orthophosphate + NAD+ <=> 3-Phospho-D-glyceroyl phosphate + NADH + H+ (R01061, EC 1.2.1.12). Catalysed by glyceraldehyde 3-phosphate dehydrogenase (phosphorylating): ABW99_13620.
7) 3-Phospho-D-glyceroyl phosphate <=> 3-Phospho-D-glycerate. ATP + 3-Phospho-D-glycerate <=> ADP + 3-Phospho-D-glyceroyl phosphate (R01512, EC 2.7.2.3). Catalysed by phosphoglycerate kinase: ABW99_20315.
8) 3-Phospho-D-glycerate <=> 2-Phospho-D-glycerate. 2-Phospho-D-glycerate <=> 3-Phospho-D-glycerate (R01518, EC 5.4.2.11). Catalysed by 2,3-bisphosphoglycerate-dependent phosphoglycerate mutase: gpmA (ABW99_14560); 2,3-bisphosphoglycerate-dependent phosphoglycerate mutase: ABW99_13710.
9) 2-Phospho-D-glycerate <=> Phosphoenolpyruvate. 2-Phospho-D-glycerate <=> Phosphoenolpyruvate + H2O (R00658, EC 4.2.1.11). Catalysed by enolase 1/2/3: ABW99_03165.
10) Phosphoenolpyruvate <=> Pyruvate. ATP + Pyruvate <=> ADP + Phosphoenolpyruvate (R00200, EC 2.7.1.40). Catalysed by pyruvate kinase: ABW99_06130, ABW99_20320.

Reaction sequence 10:
1) L-Aspartate <=> 4-Phospho-L-aspartate. ATP + L-Aspartate <=> ADP + 4-Phospho-L-aspartate (R00480, EC 2.7.2.4). Catalysed by aspartate kinase: ABW99_09995.
2) 4-Phospho-L-aspartate <=> L-Aspartate 4-semialdehyde. L-Aspartate 4-semialdehyde + Orthophosphate + NADP+ <=> 4-Phospho-L-aspartate + NADPH + H+ (R02291, EC 1.2.1.11). Catalysed by aspartate-semialdehyde dehydrogenase: ABW99_10130.
3) L-Aspartate 4-semialdehyde <=> (2S,4S)-4-Hydroxy-2,3,4,5-tetrahydrodipicolinate. L-Aspartate 4-semialdehyde + Pyruvate <=> (2S,4S)-4-Hydroxy-2,3,4,5-tetrahydrodipicolinate + H2O (R10147, EC 4.3.3.7). Catalysed by 4-hydroxy-tetrahydrodipicolinate synthase: ABW99_03225, ABW99_09740.
4) (2S,4S)-4-Hydroxy-2,3,4,5-tetrahydrodipicolinate <=> 2,3,4,5-Tetrahydrodipicolinate. 2,3,4,5-Tetrahydrodipicolinate + NAD+ + H2O <=> (2S,4S)-4-Hydroxy-2,3,4,5-tetrahydrodipicolinate + NADH + H+ (R04198, EC 1.17.1.8). Catalysed by 4-hydroxy-tetrahydrodipicolinate reductase: ABW99_13605. Alternatively: 2,3,4,5-Tetrahydrodipicolinate + NADP+ + H2O <=> (2S,4S)-4-Hydroxy-2,3,4,5-tetrahydrodipicolinate + NADPH + H+ (R04199, EC 1.17.1.8). Catalysed by 4-hydroxy-tetrahydrodipicolinate reductase: ABW99_13605.
5) 2,3,4,5-Tetrahydrodipicolinate <=> N-Succinyl-2-L-amino-6-oxoheptanedioate. Succinyl-CoA + 2,3,4,5-Tetrahydrodipicolinate + H2O <=> CoA + N-Succinyl-2-L-amino-6-oxoheptanedioate (R04365, EC 2.3.1.117). Catalysed by 2,3,4,5-tetrahydropyridine-2,6-dicarboxylate N-succinyltransferase: ABW99_08405.
6) N-Succinyl-2-L-amino-6-oxoheptanedioate <=> N-Succinyl-LL-2,6-diaminoheptanedioate. N-Succinyl-LL-2,6-diaminoheptanedioate + 2-Oxoglutarate <=> N-Succinyl-2-L-amino-6-oxoheptanedioate + L-Glutamate (R04475, EC 2.6.1.17). Catalysed by acetylornithine/N-succinyldiaminopimelate aminotransferase: ABW99_19785; N-succinyldiaminopimelate aminotransferase: ABW99_08400.
7) N-Succinyl-LL-2,6-diaminoheptanedioate <=> LL-2,6-Diaminoheptanedioate. N-Succinyl-LL-2,6-diaminoheptanedioate + H2O <=> Succinate + LL-2,6-Diaminoheptanedioate (R02734, EC 3.5.1.18). Catalysed by succinyl-diaminopimelate desuccinylase: ABW99_08415.
8) LL-2,6-Diaminoheptanedioate <=> meso-2,6-Diaminoheptanedioate (R02735, EC 5.1.1.7). Catalysed by diaminopimelate epimerase: ABW99_16270.
9) meso-2,6-Diaminoheptanedioate <=> L-Lysine. meso-2,6-Diaminoheptanedioate <=> L-Lysine + CO2 (R00451, EC 4.1.1.20). Catalysed by diaminopimelate decarboxylase: ABW99_18220.

Reaction sequence 11:
1) L-Leucine <=> 4-Methyl-2-oxopentanoate. L-Leucine + 2-Oxoglutarate <=> 4-Methyl-2-oxopentanoate + L-Glutamate (R01090, EC 2.6.1.42). Catalysed by branched-chain amino acid aminotransferase: ABW99_20300.
2) 4-Methyl-2-oxopentanoate + Enzyme N6-(lipoyl)lysine => [Dihydrolipoyllysine-residue (2-methylpropanoyl)transferase] S-(3-methylbutanoyl)dihydrolipoyllysine. 4-Methyl-2-oxopentanoate + Thiamin diphosphate <=> 3-Methyl-1-hydroxybutyl-ThPP + CO2 (R07601, EC 1.2.4.4). Catalysed by 2-oxoisovalerate dehydrogenase E1 component subunit alpha: ABW99_03945; 2-oxoisovalerate dehydrogenase E1 component subunit beta: ABW99_03940. Then: 3-Methyl-1-hydroxybutyl-ThPP + Enzyme N6-(lipoyl)lysine <=> [Dihydrolipoyllysine-residue (2-methylpropanoyl)transferase] S-(3-methylbutanoyl)dihydrolipoyllysine + Thiamin diphosphate (R07602, EC 1.2.4.4). Catalysed by 2-oxoisovalerate dehydrogenase E1 component subunit alpha: ABW99_03945; 2-oxoisovalerate dehydrogenase E1 component subunit beta: ABW99_03940.
3) [Dihydrolipoyllysine-residue (2-methylpropanoyl)transferase] S-(3-methylbutanoyl)dihydrolipoyllysine <=> 3-Methylbutanoyl-CoA + Enzyme N6-(dihydrolipoyl)lysine. 3-Methylbutanoyl-CoA + Enzyme N6-(dihydrolipoyl)lysine <=> CoA + [Dihydrolipoyllysine-residue (2-methylpropanoyl)transferase] S-(3-methylbutanoyl)dihydrolipoyllysine (R04097, EC 2.3.1.168). Catalysed by 2-oxoisovalerate dehydrogenase E2 component (dihydrolipoyl transacylase): ABW99_03935.
4) Enzyme N6-(dihydrolipoyl)lysine <=> Enzyme N6-(lipoyl)lysine. Reaction R07618 (ABW99_03445, ABW99_03580, ABW99_03930), as in step 6 of reaction sequence 5.
5) From the product of step 3: 3-Methylbutanoyl-CoA <=> 3-Methylcrotonyl-CoA. 3-Methylbutanoyl-CoA + FAD <=> 3-Methylcrotonyl-CoA + FADH2 (R04095, EC 1.3.8.4, 1.3.8.7). Catalysed by acyl-CoA dehydrogenase: ABW99_02775, ABW99_04040, ABW99_06200, ABW99_18555; isovaleryl-CoA dehydrogenase: ABW99_14860.
6) 3-Methylcrotonyl-CoA <=> 3-Methylglutaconyl-CoA. ATP + 3-Methylcrotonyl-CoA + HCO3- <=> ADP + Orthophosphate + 3-Methylglutaconyl-CoA (R04138, EC 6.4.1.4). Catalysed by 3-methylcrotonyl-CoA carboxylase alpha subunit: ABW99_14925; 3-methylcrotonyl-CoA carboxylase beta subunit: ABW99_14895.
7) 3-Methylglutaconyl-CoA <=> (S)-3-Hydroxy-3-methylglutaryl-CoA. (S)-3-Hydroxy-3-methylglutaryl-CoA <=> 3-Methylglutaconyl-CoA + H2O (R02085, EC 4.2.1.18). Catalysed by methylglutaconyl-CoA hydratase: ABW99_14900.
8) (S)-3-Hydroxy-3-methylglutaryl-CoA <=> Acetoacetate. (S)-3-Hydroxy-3-methylglutaryl-CoA <=> Acetyl-CoA + Acetoacetate (R01360, EC 4.1.3.4). Catalysed by hydroxymethylglutaryl-CoA lyase: ABW99_14950, ABW99_15180.

Reaction sequence 12:
1) Oxaloacetate <=> Phosphoenolpyruvate. GTP + Oxaloacetate <=> GDP + Phosphoenolpyruvate + CO2 (R00431, EC 4.1.1.32). Catalysed by phosphoenolpyruvate carboxykinase (GTP): ABW99_16440. Alternatively: ITP + Oxaloacetate <=> IDP + Phosphoenolpyruvate + CO2 (R00726, EC 4.1.1.32). Catalysed by phosphoenolpyruvate carboxykinase (GTP): ABW99_16440.
2) Phosphoenolpyruvate <=> 2-Phospho-D-glycerate. Reaction R00658 (ABW99_03165), as in step 9 of reaction sequence 9.
3) 2-Phospho-D-glycerate <=> 3-Phospho-D-glycerate. Reaction R01518 (gpmA, ABW99_13710), as in step 8 of reaction sequence 9.
4) 3-Phospho-D-glycerate <=> 3-Phospho-D-glyceroyl phosphate. Reaction R01512 (ABW99_20315), as in step 7 of reaction sequence 9.
5) 3-Phospho-D-glyceroyl phosphate <=> D-Glyceraldehyde 3-phosphate. Reaction R01061 (ABW99_13620), as in step 6 of reaction sequence 9.
6) D-Glyceraldehyde 3-phosphate <=> Glycerone phosphate. Reaction R01015 (ABW99_10375), as in step 5 of reaction sequence 9.
7) Glycerone phosphate + D-Glyceraldehyde 3-phosphate <=> D-Fructose 1,6-bisphosphate. Reaction R01068 (ABW99_20325), as in step 4 of reaction sequence 9.
8) D-Fructose 1,6-bisphosphate <=> D-Fructose 6-phosphate. D-Fructose 1,6-bisphosphate + H2O <=> D-Fructose 6-phosphate + Orthophosphate (R00762, EC 3.1.3.11). Catalysed by fructose-1,6-bisphosphatase I: ABW99_11675.

Reaction sequence 13:
1) Chorismate <=> 4-Hydroxybenzoate. 4-Hydroxybenzoate + Pyruvate <=> Chorismate (R01302, EC 4.1.3.40). Catalysed by chorismate lyase: ABW99_02935.
2) 4-Hydroxybenzoate + all-trans-Polyprenyl diphosphate <=> 4-Hydroxy-3-polyprenylbenzoate. all-trans-Polyprenyl diphosphate + 4-Hydroxybenzoate <=> 4-Hydroxy-3-polyprenylbenzoate + Diphosphate (R05000, EC 2.5.1.39). Catalysed by 4-hydroxybenzoate polyprenyltransferase: ABW99_19285.
3) 4-Hydroxy-3-polyprenylbenzoate <=> 2-Polyprenylphenol. 2-Polyprenylphenol + CO2 <=> 4-Hydroxy-3-polyprenylbenzoate (R04985, EC 4.1.1.98). Catalysed by 4-hydroxy-3-polyprenylbenzoate decarboxylase: ABW99_19875; flavin prenyltransferase: ABW99_07675, ABW99_18625.
4) 2-Polyprenylphenol <=> 2-Polyprenyl-6-hydroxyphenol. 2-Polyprenylphenol + NADPH + H+ + Oxygen <=> 2-Polyprenyl-6-hydroxyphenol + NADP+ + H2O (R08768, EC 1.14.13.240). Catalysed by 2-polyprenylphenol 6-hydroxylase: ABW99_18670.
5) 2-Polyprenyl-6-hydroxyphenol <=> 2-Polyprenyl-6-methoxyphenol. 2-Polyprenyl-6-hydroxyphenol + S-Adenosyl-L-methionine <=> 2-Polyprenyl-6-methoxyphenol + S-Adenosyl-L-homocysteine (R08769, EC 2.1.1.222). Catalysed by 2-polyprenyl-6-hydroxyphenyl methylase / 3-demethylubiquinone-9 3-methyltransferase: ABW99_11160.
6) 2-Polyprenyl-6-methoxyphenol <=> 2-Methoxy-6-all-trans-polyprenyl-1,4-benzoquinol. 2-Polyprenyl-6-methoxyphenol + Oxygen <=> 2-Methoxy-6-all-trans-polyprenyl-1,4-benzoquinol + H2O (R12658, EC 1.14.13.-). Catalysed by 2-octaprenyl-6-methoxyphenol hydroxylase: ABW99_13565.
7) 2-Methoxy-6-all-trans-polyprenyl-1,4-benzoquinol <=> 5-Methoxy-2-methyl-3-(all-trans-polyprenyl)benzene-1,4-diol. S-Adenosyl-L-methionine + 2-Methoxy-6-all-trans-polyprenyl-1,4-benzoquinol <=> S-Adenosyl-L-homocysteine + 5-Methoxy-2-methyl-3-(all-trans-polyprenyl)benzene-1,4-diol (R09737, EC 2.1.1.201). Catalysed by demethylmenaquinone methyltransferase / 2-methoxy-6-polyprenyl-1,4-benzoquinol methylase: ABW99_13870.
8) 5-Methoxy-2-methyl-3-(all-trans-polyprenyl)benzene-1,4-diol <=> 3-Demethylubiquinol. 5-Methoxy-2-methyl-3-(all-trans-polyprenyl)benzene-1,4-diol + Reduced acceptor + Oxygen <=> 3-Demethylubiquinol + Acceptor + H2O (R12067, EC 1.14.99.60). Catalysed by 3-demethoxyubiquinol 3-hydroxylase: ABW99_18830.
9) 3-Demethylubiquinol <=> Ubiquinol. S-Adenosyl-L-methionine + 3-Demethylubiquinol <=> S-Adenosyl-L-homocysteine + Ubiquinol (R12657, EC 2.1.1.64). Catalysed by 2-polyprenyl-6-hydroxyphenyl methylase / 3-demethylubiquinone-9 3-methyltransferase: ABW99_11160.

Reaction sequence 14:
1) ADP <=> dADP. dADP + Thioredoxin disulfide + H2O <=> Thioredoxin + ADP (R02017, EC 1.17.4.1). Catalysed by ribonucleoside-diphosphate reductase alpha chain: ABW99_01385, ABW99_19050; ribonucleoside-diphosphate reductase beta chain: ABW99_19055.
2) dADP <=> dATP. ATP + dADP <=> ADP + dATP (R01137, EC 2.7.4.6). Catalysed by nucleoside-diphosphate kinase: ABW99_03315.
3) New starting compound: GDP <=> dGDP. dGDP + Thioredoxin disulfide + H2O <=> GDP + Thioredoxin (R02019, EC 1.17.4.1). Catalysed by ribonucleoside-diphosphate reductase alpha chain: ABW99_01385, ABW99_19050; ribonucleoside-diphosphate reductase beta chain: ABW99_19055.
4) dGDP <=> dGTP. ATP + dGDP <=> ADP + dGTP (R01857, EC 2.7.4.6). Catalysed by nucleoside-diphosphate kinase: ABW99_03315.
5) New starting compound: CDP <=> dCDP. dCDP + Thioredoxin disulfide + H2O <=> Thioredoxin + CDP (R02024, EC 1.17.4.1). Catalysed by ribonucleoside-diphosphate reductase alpha chain: ABW99_01385, ABW99_19050; ribonucleoside-diphosphate reductase beta chain: ABW99_19055.
6) dCDP <=> dCTP. ATP + dCDP <=> ADP + dCTP (R02326, EC 2.7.4.6). Catalysed by nucleoside-diphosphate kinase: ABW99_03315.
7) New starting compound: UDP <=> dUDP. dUDP + Thioredoxin disulfide + H2O <=> Thioredoxin + UDP (R02018, EC 1.17.4.1). Catalysed by ribonucleoside-diphosphate reductase alpha chain: ABW99_01385, ABW99_19050; ribonucleoside-diphosphate reductase beta chain: ABW99_19055.
8) dUDP <=> dUTP. ATP + dUDP <=> ADP + dUTP (R02331, EC 2.7.4.6). Catalysed by nucleoside-diphosphate kinase: ABW99_03315.

Reaction sequence 15:
1) GTP <=> Formamidopyrimidine nucleoside triphosphate. Reaction R00428 (ABW99_00780, ABW99_10550), as in step 1 of reaction sequence 3.
2) Formamidopyrimidine nucleoside triphosphate <=> 2,5-Diaminopyrimidine nucleoside triphosphate. Reaction R05046 (ABW99_00780, ABW99_10550), as in step 2 of reaction sequence 3.
3) 2,5-Diaminopyrimidine nucleoside triphosphate <=> 2,5-Diamino-6-(5'-triphosphoryl-3',4'-trihydroxy-2'-oxopentyl)-amino-4-oxopyrimidine. Reaction R05048 (ABW99_00780, ABW99_10550), as in step 3 of reaction sequence 3.
4) 2,5-Diamino-6-(5'-triphosphoryl-3',4'-trihydroxy-2'-oxopentyl)-amino-4-oxopyrimidine <=> 7,8-Dihydroneopterin 3'-triphosphate. Reaction R04639 (ABW99_00780, ABW99_10550), as in step 4 of reaction sequence 3.
5) 7,8-Dihydroneopterin 3'-triphosphate <=> 6-Carboxy-5,6,7,8-tetrahydropterin. 7,8-Dihydroneopterin 3'-triphosphate + H2O <=> 6-Carboxy-5,6,7,8-tetrahydropterin + Acetaldehyde + Triphosphate (R09959, EC 4.1.2.50). Catalysed by 6-pyruvoyltetrahydropterin/6-carboxytetrahydropterin synthase: ABW99_16355, ABW99_16830.
6) 6-Carboxy-5,6,7,8-tetrahydropterin <=> 7-Carboxy-7-carbaguanine. 6-Carboxy-5,6,7,8-tetrahydropterin <=> 7-Carboxy-7-carbaguanine + Ammonia (R10002, EC 4.3.99.3). Catalysed by 7-carboxy-7-deazaguanine synthase: ABW99_16360.
7) 7-Carboxy-7-carbaguanine <=> 7-Cyano-7-carbaguanine. 2 ATP + Ammonia + 7-Carboxy-7-carbaguanine <=> 2 AMP + 2 Diphosphate + 7-Cyano-7-carbaguanine (R09978, EC 6.3.4.20). Catalysed by 7-cyano-7-deazaguanine synthase: ABW99_16365, ABW99_16835.
8) 7-Cyano-7-carbaguanine <=> 7-Aminomethyl-7-carbaguanine. 7-Aminomethyl-7-carbaguanine + 2 NADP+ <=> 7-Cyano-7-carbaguanine + 2 NADPH + 2 H+ (R07605, EC 1.7.1.13). Catalysed by 7-cyano-7-deazaguanine reductase: ABW99_13935.

Reaction sequence 16:
1) Phosphoenolpyruvate + D-Erythrose 4-phosphate <=> 2-Dehydro-3-deoxy-D-arabino-heptonate 7-phosphate. Phosphoenolpyruvate + D-Erythrose 4-phosphate + H2O <=> 2-Dehydro-3-deoxy-D-arabino-heptonate 7-phosphate + Orthophosphate (R01826, EC 2.5.1.54). Catalysed by 3-deoxy-7-phosphoheptulonate synthase: ABW99_03925, ABW99_19350.
2) 2-Dehydro-3-deoxy-D-arabino-heptonate 7-phosphate <=> 3-Dehydroquinate. 2-Dehydro-3-deoxy-D-arabino-heptonate 7-phosphate <=> 3-Dehydroquinate + Orthophosphate (R03083, EC 4.2.3.4). Catalysed by 3-dehydroquinate synthase: ABW99_18270.
3) 3-Dehydroquinate <=> 3-Dehydroshikimate. 3-Dehydroquinate <=> 3-Dehydroshikimate + H2O (R03084, EC 4.2.1.10). Catalysed by 3-dehydroquinate dehydratase II: ABW99_19105.
4) 3-Dehydroshikimate <=> Shikimate. Shikimate + NADP+ <=> 3-Dehydroshikimate + NADPH + H+ (R02413, EC 1.1.1.25). Catalysed by shikimate dehydrogenase: ABW99_13695.
5) Shikimate <=> Shikimate 3-phosphate. ATP + Shikimate <=> ADP + Shikimate 3-phosphate (R02412, EC 2.7.1.71). Catalysed by shikimate kinase: ABW99_18265.
6) Shikimate 3-phosphate <=> 5-O-(1-Carboxyvinyl)-3-phosphoshikimate. Phosphoenolpyruvate + Shikimate 3-phosphate <=> Orthophosphate + 5-O-(1-Carboxyvinyl)-3-phosphoshikimate (R03460, EC 2.5.1.19). Catalysed by 3-phosphoshikimate 1-carboxyvinyltransferase: ABW99_11125.
7) 5-O-(1-Carboxyvinyl)-3-phosphoshikimate <=> Chorismate. 5-O-(1-Carboxyvinyl)-3-phosphoshikimate <=> Chorismate + Orthophosphate (R01714, EC 4.2.3.5). Catalysed by chorismate synthase: ABW99_10430.

Reaction sequence 17:
1) L-Aspartate <=> Iminoaspartate. L-Aspartate + Oxygen <=> Iminoaspartate + Hydrogen peroxide (R00481, EC 1.4.3.16). Catalysed by L-aspartate oxidase: ABW99_19725. Alternatively: L-Aspartate + NAD+ <=> Iminoaspartate + NADH + H+ (R07410, EC 1.4.1.21). Catalysed by aspartate dehydrogenase: ABW99_12560. Alternatively: L-Aspartate + NADP+ <=> Iminoaspartate + NADPH + H+ (R07407, EC 1.4.1.21). Catalysed by aspartate dehydrogenase: ABW99_12560.
2) Iminoaspartate <=> Quinolinate. Quinolinate + 2 H2O + Orthophosphate <=> Iminoaspartate + Glycerone phosphate (R04292, EC 2.5.1.72). Catalysed by quinolinate synthase: ABW99_19715.
3) Quinolinate <=> Nicotinate D-ribonucleotide. Nicotinate D-ribonucleotide + Diphosphate + CO2 <=> Quinolinate + 5-Phospho-alpha-D-ribose 1-diphosphate (R03348, EC 2.4.2.19). Catalysed by nicotinate-nucleotide pyrophosphorylase (carboxylating): ABW99_19720.
4) Nicotinate D-ribonucleotide <=> Deamino-NAD+. ATP + Nicotinate D-ribonucleotide <=> Diphosphate + Deamino-NAD+ (R03005, EC 2.7.7.18). Catalysed by nicotinate-nucleotide adenylyltransferase: ABW99_01140.
5) Deamino-NAD+ <=> NAD+. ATP + Deamino-NAD+ + L-Glutamine + H2O <=> AMP + Diphosphate + NAD+ + L-Glutamate (R00257, EC 6.3.5.1). Catalysed by NAD+ synthase (glutamine-hydrolysing): ABW99_02060.

Reaction sequence 18:
1) D-Fructose 6-phosphate <=> D-Glucosamine 6-phosphate. L-Glutamine + D-Fructose 6-phosphate <=> L-Glutamate + D-Glucosamine 6-phosphate (R00768, EC 2.6.1.16). Catalysed by glutamine---fructose-6-phosphate transaminase (isomerizing): ABW99_06895, ABW99_15910.
2) D-Glucosamine 6-phosphate <=> alpha-D-Glucosamine 1-phosphate. alpha-D-Glucosamine 1-phosphate <=> D-Glucosamine 6-phosphate (R02060, EC 5.4.2.10). Catalysed by phosphoglucosamine mutase: ABW99_11320.
3) alpha-D-Glucosamine 1-phosphate <=> N-Acetyl-alpha-D-glucosamine 1-phosphate. Acetyl-CoA + alpha-D-Glucosamine 1-phosphate <=> CoA + N-Acetyl-alpha-D-glucosamine 1-phosphate (R05332, EC 2.3.1.157). Catalysed by bifunctional UDP-N-acetylglucosamine pyrophosphorylase / glucosamine-1-phosphate N-acetyltransferase: ABW99_15915.
4) N-Acetyl-alpha-D-glucosamine 1-phosphate <=> UDP-N-acetyl-alpha-D-glucosamine. UTP + N-Acetyl-alpha-D-glucosamine 1-phosphate <=> Diphosphate + UDP-N-acetyl-alpha-D-glucosamine (R00416, EC 2.7.7.23). Catalysed by bifunctional UDP-N-acetylglucosamine pyrophosphorylase / glucosamine-1-phosphate N-acetyltransferase: ABW99_15915.
5) UDP-N-acetyl-alpha-D-glucosamine <=> UDP-N-acetyl-3-(1-carboxyvinyl)-D-glucosamine. Phosphoenolpyruvate + UDP-N-acetyl-alpha-D-glucosamine <=> UDP-N-acetyl-3-(1-carboxyvinyl)-D-glucosamine + Orthophosphate (R00660, EC 2.5.1.7). Catalysed by UDP-N-acetylglucosamine 1-carboxyvinyltransferase: ABW99_09235, ABW99_18380.
6) UDP-N-acetyl-3-(1-carboxyvinyl)-D-glucosamine <=> UDP-N-acetylmuramate. UDP-N-acetylmuramate + NAD+ <=> UDP-N-acetyl-3-(1-carboxyvinyl)-D-glucosamine + NADH + H+ (R03191, EC 1.3.1.98). Catalysed by UDP-N-acetylmuramate dehydrogenase: ABW99_19535. Alternatively: UDP-N-acetylmuramate + NADP+ <=> UDP-N-acetyl-3-(1-carboxyvinyl)-D-glucosamine + NADPH + H+ (R03192, EC 1.3.1.98). Catalysed by UDP-N-acetylmuramate dehydrogenase: ABW99_19535.

Reaction sequence 19 (genes listed for only part of it):
1) Oxaloacetate + Propanoyl-CoA <=> 2-Methylcitrate. 2-Methylcitrate + CoA <=> Propanoyl-CoA + Oxaloacetate + H2O (R00931, EC 2.3.3.5). Catalysed by 2-methylcitrate synthase: ABW99_02145.
2) 2-Methylcitrate <=> 2-Methyl-trans-aconitate. Reaction R11263. No gene is listed for this step.
3) 2-Methyl-trans-aconitate <=> (Z)-But-2-ene-1,2,3-tricarboxylate. Reaction R11264. No gene is listed for this step.
- Alternative to steps 2-3: 2-Methylcitrate <=> (Z)-But-2-ene-1,2,3-tricarboxylate. 2-Methylcitrate <=> (Z)-But-2-ene-1,2,3-tricarboxylate + H2O (R04424, EC 4.2.1.79). Catalysed by 2-methylcitrate dehydratase: ABW99_02150.
4) (Z)-But-2-ene-1,2,3-tricarboxylate <=> (2S,3R)-3-Hydroxybutane-1,2,3-tricarboxylate. (2S,3R)-3-Hydroxybutane-1,2,3-tricarboxylate <=> (Z)-But-2-ene-1,2,3-tricarboxylate + H2O (R04425, EC 4.2.1.99). Catalysed by aconitate hydratase A / 2-methylisocitrate dehydratase: ABW99_10195.
5) (2S,3R)-3-Hydroxybutane-1,2,3-tricarboxylate <=> Succinate. (2S,3R)-3-Hydroxybutane-1,2,3-tricarboxylate <=> Pyruvate + Succinate (R00409, EC 4.1.3.30). Catalysed by isocitrate/methylisocitrate lyase: ABW99_08545; methylisocitrate lyase: ABW99_02140.
6) Succinate <=> Fumarate. Reaction R02164 (ABW99_10165, ABW99_04650, ABW99_10160, ABW99_10175, ABW99_10170, ABW99_10945, ABW99_10905, ABW99_10910, ABW99_10915), as in step 8 of reaction sequence 5.
7) Fumarate <=> (S)-Malate. Reaction R01082 (ABW99_00330, ABW99_10935, ABW99_17070), as in step 9 of reaction sequence 5.
8) (S)-Malate <=> Oxaloacetate. Reaction R00342 (ABW99_10185), as in step 10 of reaction sequence 5.

Reaction sequence 20:
1) Chorismate <=> Anthranilate. Chorismate + Ammonia <=> Anthranilate + Pyruvate + H2O (R00985, EC 4.1.3.27). Catalysed by anthranilate synthase component I: ABW99_18725; anthranilate synthase component II: ABW99_18720. Alternatively: Chorismate + L-Glutamine <=> Anthranilate + Pyruvate + L-Glutamate (R00986, EC 4.1.3.27). Catalysed by anthranilate synthase component I: ABW99_18725; anthranilate synthase component II: ABW99_18720.
2) Anthranilate <=> N-(5-Phospho-D-ribosyl)anthranilate. N-(5-Phospho-D-ribosyl)anthranilate + Diphosphate <=> Anthranilate + 5-Phospho-alpha-D-ribose 1-diphosphate (R01073, EC 2.4.2.18). Catalysed by anthranilate phosphoribosyltransferase: ABW99_18715.
3) N-(5-Phospho-D-ribosyl)anthranilate <=> 1-(2-Carboxyphenylamino)-1-deoxy-D-ribulose 5-phosphate (R03509, EC 5.3.1.24). Catalysed by phosphoribosylanthranilate isomerase: ABW99_10115.
4) 1-(2-Carboxyphenylamino)-1-deoxy-D-ribulose 5-phosphate <=> Indoleglycerol phosphate. 1-(2-Carboxyphenylamino)-1-deoxy-D-ribulose 5-phosphate <=> Indoleglycerol phosphate + CO2 + H2O (R03508, EC 4.1.1.48). Catalysed by indole-3-glycerol phosphate synthase: trpC (ABW99_18710).
5) Indoleglycerol phosphate <=> L-Tryptophan. L-Serine + Indoleglycerol phosphate <=> L-Tryptophan + D-Glyceraldehyde 3-phosphate + H2O (R02722, EC 4.2.1.20). Catalysed by tryptophan synthase alpha chain: ABW99_10100; tryptophan synthase beta chain: ABW99_10110.

Reaction sequence 21:
1) L-Glutamate <=> N-Acetyl-L-glutamate. Acetyl-CoA + L-Glutamate <=> CoA + N-Acetyl-L-glutamate (R00259, EC 2.3.1.1). Catalysed by glutamate N-acetyltransferase / amino-acid N-acetyltransferase: ABW99_18930; amino-acid N-acetyltransferase: ABW99_08860.
2) N-Acetyl-L-glutamate <=> N-Acetyl-L-glutamate 5-phosphate. ATP + N-Acetyl-L-glutamate <=> ADP + N-Acetyl-L-glutamate 5-phosphate (R02649, EC 2.7.2.8). Catalysed by acetylglutamate kinase: ABW99_16190.
3) N-Acetyl-L-glutamate 5-phosphate <=> N-Acetyl-L-glutamate 5-semialdehyde. N-Acetyl-L-glutamate 5-semialdehyde + Orthophosphate + NADP+ <=> N-Acetyl-L-glutamate 5-phosphate + NADPH + H+ (R03443, EC 1.2.1.38). Catalysed by N-acetyl-gamma-glutamyl-phosphate reductase: ABW99_05155, ABW99_05610.
4) N-Acetyl-L-glutamate 5-semialdehyde <=> N-Acetylornithine. N-Acetylornithine + 2-Oxoglutarate <=> N-Acetyl-L-glutamate 5-semialdehyde + L-Glutamate (R02283, EC 2.6.1.11). Catalysed by acetylornithine/N-succinyldiaminopimelate aminotransferase: ABW99_19785.
5) N-Acetylornithine <=> L-Ornithine. N-Acetylornithine + H2O <=> Acetate + L-Ornithine (R00669, EC 3.5.1.16). Catalysed by acetylornithine deacetylase: ABW99_03865. Alternatively: N-Acetylornithine + L-Glutamate <=> L-Ornithine + N-Acetyl-L-glutamate (R02282, EC 2.3.1.35). Catalysed by glutamate N-acetyltransferase / amino-acid N-acetyltransferase: ABW99_18930.

Reaction sequence 22:
1) Acetyl-CoA + Oxaloacetate <=> Citrate. Reaction R00351 (ABW99_10150, ABW99_02145), as in step 1 of reaction sequence 5.
2) Citrate <=> cis-Aconitate. Reaction R01325 (ABW99_10195), as in step 2 of reaction sequence 5.
3) cis-Aconitate <=> Isocitrate. Reaction R01900 (ABW99_10195), as in step 2 of reaction sequence 5.
4) Isocitrate <=> Glyoxylate. Isocitrate <=> Succinate + Glyoxylate (R00479, EC 4.1.3.1). Catalysed by isocitrate/methylisocitrate lyase: ABW99_08545.
5) Acetyl-CoA + Glyoxylate <=> (S)-Malate. (S)-Malate + CoA <=> Acetyl-CoA + H2O + Glyoxylate (R00472, EC 2.3.3.9). Catalysed by malate synthase: ABW99_08525.
6) (S)-Malate <=> Oxaloacetate. Reaction R00342 (ABW99_10185), as in step 10 of reaction sequence 5.

Reaction sequence 23:
1) L-Aspartate <=> 4-Phospho-L-aspartate. Reaction R00480 (ABW99_09995), as in step 1 of reaction sequence 10.
2) 4-Phospho-L-aspartate <=> L-Aspartate 4-semialdehyde. Reaction R02291 (ABW99_10130), as in step 2 of reaction sequence 10.
3) L-Aspartate 4-semialdehyde <=> L-Homoserine. L-Homoserine + NAD+ <=> L-Aspartate 4-semialdehyde + NADH + H+ (R01773, EC 1.1.1.3). Catalysed by homoserine dehydrogenase: ABW99_08625, ABW99_17025. Alternatively: L-Homoserine + NADP+ <=> L-Aspartate 4-semialdehyde + NADPH + H+ (R01775, EC 1.1.1.3). Catalysed by homoserine dehydrogenase: ABW99_08625, ABW99_17025.
4) L-Homoserine <=> O-Phospho-L-homoserine. ATP + L-Homoserine <=> ADP + O-Phospho-L-homoserine (R01771, EC 2.7.1.39). Catalysed by homoserine kinase type II: ABW99_10600.
5) O-Phospho-L-homoserine <=> L-Threonine. O-Phospho-L-homoserine + H2O <=> L-Threonine + Orthophosphate (R01466, EC 4.2.3.1). Catalysed by threonine synthase: ABW99_08620.

Reaction sequence 24:
1) UDP <=> dUDP. Reaction R02018 (ABW99_01385, ABW99_19050, ABW99_19055), as in step 7 of reaction sequence 14.
2) dUDP <=> dUTP. Reaction R02331 (ABW99_03315), as in step 8 of reaction sequence 14.
3) dUTP <=> dUMP. dUTP + H2O <=> dUMP + Diphosphate (R02100, EC 3.6.1.23). Catalysed by dUTP diphosphatase: ABW99_19660.
4) dUMP <=> dTMP. dUMP + 5,10-Methylenetetrahydrofolate <=> Dihydrofolate + dTMP (R02101, EC 2.1.1.45). Catalysed by thymidylate synthase: ABW99_10820.
5) dTMP <=> dTDP. ATP + dTMP <=> ADP + dTDP (R02094, EC 2.7.4.9). Catalysed by dTMP kinase: ABW99_06460.

This pathway is Metabolic pathways - Pandoraea thiooxydans.
KEGG pathway ptx01100
